One subsystem of Path2Models BMID000000142731, a genome-scale metabolic model of Helicobacter pylori (strain India7): 12 reactions and 13 genes.
The model assigns no subsystems; reactions are grouped by the KEGG pathway of their KEGG reaction, so a group may be only a fragment of its pathway. Arrows are two-way because the pipeline did not curate directions.

1. protoheme ferro-lyase (protoporphyrin-forming), EC 4.99.1.1
   2 H(+) + heme b ⇌ Fe(2+) + Protoporphyrin  (intracellular)
   Genes: HPIN_05105 or HPIN_05315

2. Fe(II):oxygen oxidoreductase, EC 1.16.3.1
   4 H(+) + 4 Fe(2+) + dioxygen ⇌ 4 Fe(3+) + 2 H2O  (intracellular)
   Genes: HPIN_03375

3. Uroporphyrinogen-III carboxy-lyase, EC 4.1.1.37
   4 H(+) + uroporphyrinogen III(8-) ⇌ 4 CO(2) + coproporphyrinogen III(4-)  (intracellular)
   Genes: HPIN_03645

4. coproporphyrinogen-III:S-adenosyl-L-methionine oxidoreductase(decarboxylating), EC 1.3.99.22
   2 CO(2) + 2 5'-deoxyadenosine + protoporphyrinogen(2-) + 2 L-methionine zwitterion ⇌ 2 S-adenosyl-L-methionine + coproporphyrinogen III(4-)  (intracellular)
   Genes: HPIN_03315 or HPIN_06465

5. Coproporphyrinogen:oxygen oxidoreductase(decarboxylating), EC 1.3.3.3
   2 H(+) + dioxygen + coproporphyrinogen III(4-) ⇌ 2 CO(2) + 2 H2O + protoporphyrinogen(2-)  (intracellular)
   Genes: HPIN_03315 or HPIN_06465

6. Uroporphyrinogen I carboxy-lyase, EC 4.1.1.37
   4 H(+) + uroporphyrinogen I ⇌ 4 CO(2) + coproporphyrinogen I  (intracellular)
   Genes: HPIN_03645

7. Hydroxymethylbilane hydro-lyase(cyclizing), EC 4.2.1.75
   H2O + uroporphyrinogen III(8-) ⇌ preuroporphyrinogen(8-)  (intracellular)
   Genes: HPIN_06455

8. porphobilinogen:(4-[2-carboxyethyl]-3-[carboxymethyl]pyrrol-2-yl)methyltransferase (hydrolysing), EC 2.5.1.61, 4.2.1.24, 4.3.1.8
   H2O + 4 porphobilinogen(1-) ⇌ 4 NH4(+) + preuroporphyrinogen(8-)  (intracellular)
   Genes: HPIN_01060

9. 5-aminolevulinate hydro-lyase (adding 5-aminolevulinate and cyclizing; porphobilinogen-forming), EC 4.2.1.24
   H(+) + 2 H2O + porphobilinogen(1-) ⇌ 2 5-aminolevulinate  (intracellular)
   Genes: HPIN_00790

10. (S)-4-Amino-5-oxopentanoate 4,5-aminomutase, EC 5.4.3.8
   5-aminolevulinate ⇌ (S)-4-amino-5-oxopentanoic acid zwitterion  (intracellular)
   Genes: HPIN_01400

11. L-glutamate-semialdehyde: NADP+ oxidoreductase(L-glutamyl-tRNA(Glu)-forming), EC 1.2.1.70
   H(+) + NADPH + L-glutamyl-tRNA(Glu) ⇌ (S)-4-amino-5-oxopentanoic acid zwitterion + NADP(+) + tRNA(Glu)  (intracellular)
   Genes: HPIN_01070

12. L-glutamate:tRNA(Glu) ligase (AMP-forming), EC 6.1.1.17, 6.1.1.24
   ATP + L-glutamate + tRNA(Glu) ⇌ diphosphate(3-) + AMP + L-glutamyl-tRNA(Glu)  (intracellular)
   Genes: HPIN_02135 or HPIN_03425

Genes: HPIN_03315, HPIN_06465, HPIN_05105, HPIN_05315, HPIN_03375, HPIN_03645, HPIN_06455, HPIN_01060, HPIN_00790, HPIN_01400, HPIN_01070, HPIN_02135, HPIN_03425

Subsystem: Porphyrin and chlorophyll metabolism